One subsystem of SRR9205921.asm1 (Gibbons-Lab/2021_microbiome_course_data), a genome-scale metabolic model of an organism or community that the file does not name: 5 reactions and 7 genes.
The model file names no subsystems; reactions are grouped by the subsystem or pathway that their identifiers have in BiGG, VMH, KEGG or MetaCyc, so a group may be only a fragment of its pathway.

1. Aldehyde dehydrogenase  formaldehyde  NAD, EC 1.2.1.46
   Formaldehyde + H2O + NAD+ => Formate + 2 H+ + NADH  (cytosol)
   Genes: k141_105_114 or k141_77_14

2. CYTBD2
   2 H+ [cytosol] + Menaquinol 8 [cytosol] + 0.5 O2 [cytosol] => H2O [cytosol] + 2 H+ [extracellular space] + Menaquinone 8 [cytosol]
   Genes: k141_136_13

3. Nitronate Monooxygenase
   Ethanolamine + Reduced FMN + O2 => Acetaldehyde + FMN C17H19N4O9P + Nitrite + 6 H+  (cytosol)
   Genes: k141_2_49 or k141_55_56

4. CMCBTFL
   Carboxymycobactin T (R=8 carbon, final carbon is carboxyl group) [cytosol] + Iron (Fe3+) [extracellular space] => Iron(III) chelated carboxymycobactin T (R=8 carbon, final carbon is carboxyl group) [cytosol]
   Genes: k141_7_91 and k141_7_92

5. CMCBTFU
   Iron(III) chelated carboxymycobactin T (R=8 carbon, final carbon is carboxyl group) => Carboxymycobactin T (R=8 carbon, final carbon is carboxyl group) + Iron (Fe3+) + H+  (cytosol)
   Genes: k141_7_91 and k141_7_92

Genes: k141_105_114, k141_77_14, k141_7_91, k141_7_92, k141_136_13, k141_2_49, k141_55_56

Subsystem: Redox Metabolism